Methionine and cysteine metabolism in Anaerobutyricum hallii DSM 3353
Subsystem of Eubacterium hallii DSM 3353 (danielan49378-dotcom/spatial-dfba-microbiome), a genome-scale metabolic model of Anaerobutyricum hallii DSM 3353. It holds 4 reactions and 9 genes.
The model file names no subsystems; reactions are grouped by the subsystem or pathway that their identifiers have in BiGG, VMH, KEGG or MetaCyc, so a group may be only a fragment of its pathway.

1. Serine acetyltransferase (EC 2.3.1.30)
   Acetyl-CoA + L-serine → O-Acetylserine + CoA  (cytosol)
   Genes: 411469.3.1010_1.peg or 411469.3.1013_1.peg or 411469.3.2284_4.peg or 411469.3.2826_1.peg

2. Cysteine synthase (Thiosulfate)
   O-Acetylserine + Reduced thioredoxin + Thiosulfate(2-) ⇌ Acetate + L-cysteine + H+ + Sulfite + Oxidized thioredoxin  (cytosol)
   Genes: 411469.3.peg.2507 or 411469.3.peg.2815

3. L-Serine Ammonia-Lyase Ec:4.3.1.17
   L-serine → Ammonium + Pyruvate  (cytosol)
   Genes: 411469.3.peg.2821 and 411469.3.peg.2822

4. S-adenosylhomocysteine nucleosidase reversible, EC 3.2.2.9
   S-Adenosyl-L-homocysteine + H2O ⇌ Adenine + S-Ribosyl-L-homocysteine  (cytosol)
   Genes: 411469.3.peg.286